# Biosynthesis of secondary metabolites - Pseudomonas cremoricolorata (part 2 of 3)
KEGG pathway psw01110
Organism: Pseudomonas cremoricolorata (Prokaryotes > Bacteria > other Gammaproteobacteria > Pseudomonas)
Projected from a reference pathway through KEGG orthologs, so not all of it need apply to this organism.
Only part of this genome's gene assignments is listed here.

Lysine biosynthesis, DAP aminotransferase pathway, aspartate => lysine (module M00527, partly present)
(3) L-Aspartate 4-semialdehyde <=> (2S,4S)-4-Hydroxy-2,3,4,5-tetrahydrodipicolinate. L-Aspartate 4-semialdehyde + Pyruvate <=> (2S,4S)-4-Hydroxy-2,3,4,5-tetrahydrodipicolinate + H2O (R10147, EC 4.3.3.7). Catalysed by 4-hydroxy-tetrahydrodipicolinate synthase: LK03_11605, LK03_15845, LK03_16995, LK03_17950.
(4) (2S,4S)-4-Hydroxy-2,3,4,5-tetrahydrodipicolinate <=> 2,3,4,5-Tetrahydrodipicolinate. 2,3,4,5-Tetrahydrodipicolinate + NAD+ + H2O <=> (2S,4S)-4-Hydroxy-2,3,4,5-tetrahydrodipicolinate + NADH + H+ (R04198, EC 1.17.1.8). Catalysed by 4-hydroxy-tetrahydrodipicolinate reductase: LK03_02660. Alternatively: 2,3,4,5-Tetrahydrodipicolinate + NADP+ + H2O <=> (2S,4S)-4-Hydroxy-2,3,4,5-tetrahydrodipicolinate + NADPH + H+ (R04199, EC 1.17.1.8). Catalysed by 4-hydroxy-tetrahydrodipicolinate reductase: LK03_02660.
(5) 2,3,4,5-Tetrahydrodipicolinate <=> LL-2,6-Diaminoheptanedioate. Reaction R07613.
(6) LL-2,6-Diaminoheptanedioate <=> meso-2,6-Diaminoheptanedioate (R02735, EC 5.1.1.7). Catalysed by diaminopimelate epimerase: LK03_06820.
(7) meso-2,6-Diaminoheptanedioate <=> L-Lysine. meso-2,6-Diaminoheptanedioate <=> L-Lysine + CO2 (R00451, EC 4.1.1.20). Catalysed by diaminopimelate decarboxylase: LK03_06825.

Glyoxylate cycle (module M00012, partly present)
(1) Acetyl-CoA + Oxaloacetate <=> Citrate. Citrate + CoA <=> Acetyl-CoA + H2O + Oxaloacetate (R00351, EC 2.3.3.1, 2.3.3.5). Catalysed by citrate synthase: gltA (LK03_14045); 2-methylcitrate synthase: LK03_13675.
(2) Citrate <=> cis-Aconitate. Citrate <=> cis-Aconitate + H2O (R01325, EC 4.2.1.3). Catalysed by aconitate hydratase: LK03_20325; aconitate hydratase 2 / 2-methylisocitrate dehydratase: LK03_19895.
(3) cis-Aconitate <=> Isocitrate. Isocitrate <=> cis-Aconitate + H2O (R01900, EC 4.2.1.3). Catalysed by aconitate hydratase: LK03_20325; aconitate hydratase 2 / 2-methylisocitrate dehydratase: LK03_19895.
(4) Isocitrate <=> Glyoxylate. Isocitrate <=> Succinate + Glyoxylate (R00479, EC 4.1.3.1). Catalysed by isocitrate/methylisocitrate lyase: LK03_19710.
(5) Acetyl-CoA + Glyoxylate <=> (S)-Malate. (S)-Malate + CoA <=> Acetyl-CoA + H2O + Glyoxylate (R00472, EC 2.3.3.9). Catalysed by malate synthase: LK03_03965.
(6) (S)-Malate <=> Oxaloacetate. Reaction R00342.

Trehalose biosynthesis, D-glucose-1P => trehalose (module M00565, partly present)
(1) D-Glucose 1-phosphate <=> ADP-glucose. Reaction R00948.
(2) ADP-glucose <=> Amylose. ADP-glucose + Amylose <=> ADP + Amylose (R02421, EC 2.4.1.21). Catalysed by starch synthase: LK03_19405.
(3) Amylose <=> Starch (R02110, EC 2.4.1.18). Catalysed by 1,4-alpha-glucan branching enzyme: LK03_19480.
(4) Starch <=> Maltodextrin. Starch + n H2O <=> (n+1) Maltodextrin (R11261, EC 3.2.1.68). Catalysed by isoamylase: LK03_19430.
(5) Maltodextrin <=> 1-alpha-D-[(1->4)-alpha-D-Glucosyl](n-1)-alpha-D-glucopyranoside (R01824, EC 5.4.99.15). Catalysed by (1->4)-alpha-D-glucan 1-alpha-D-glucosylmutase: LK03_19420.
(6) 1-alpha-D-[(1->4)-alpha-D-Glucosyl](n-1)-alpha-D-glucopyranoside <=> alpha,alpha-Trehalose. 1-alpha-D-[(1->4)-alpha-D-Glucosyl](n-1)-alpha-D-glucopyranoside + H2O <=> alpha,alpha-Trehalose + Maltodextrin (R11256, EC 3.2.1.141). Catalysed by maltooligosyltrehalose trehalohydrolase: LK03_19410.

Ornithine-ammonia cycle (module M00978, partly present)
(1) Ammonia <=> L-Glutamine. ATP + L-Glutamate + Ammonia <=> ADP + Orthophosphate + L-Glutamine (R00253, EC 6.3.1.2). Catalysed by glutamine synthetase: glnA (LK03_03845), LK03_07005, LK03_07010.
(2) L-Glutamine <=> Carbamoyl phosphate. 2 ATP + L-Glutamine + HCO3- + H2O <=> 2 ADP + Orthophosphate + L-Glutamate + Carbamoyl phosphate (R00575, EC 6.3.5.5). Catalysed by carbamoyl-phosphate synthase large subunit: carB (LK03_02650); carbamoyl-phosphate synthase small subunit: LK03_02655.
(3) Carbamoyl phosphate <=> L-Citrulline. Carbamoyl phosphate + L-Ornithine <=> Orthophosphate + L-Citrulline (R01398, EC 2.1.3.3). Catalysed by ornithine carbamoyltransferase: LK03_00735.
(4) L-Citrulline <=> N-(L-Arginino)succinate. ATP + L-Citrulline + L-Aspartate <=> AMP + Diphosphate + N-(L-Arginino)succinate (R01954, EC 6.3.4.5). Catalysed by argininosuccinate synthase: LK03_00695.
(5) N-(L-Arginino)succinate <=> L-Arginine. N-(L-Arginino)succinate <=> Fumarate + L-Arginine (R01086, EC 4.3.2.1). Catalysed by argininosuccinate lyase: LK03_06875.
(6) L-Arginine <=> CO2 + Ammonia. Reaction R13308.

Pantothenate biosynthesis, valine/L-aspartate => pantothenate (module M00119, partly present)
(1) L-Valine <=> 3-Methyl-2-oxobutanoic acid. Reaction R01214 (LK03_16605), as in step 5 of module M00019.
(2) 3-Methyl-2-oxobutanoic acid <=> 2-Dehydropantoate. 5,10-Methylenetetrahydrofolate + 3-Methyl-2-oxobutanoic acid + H2O <=> Tetrahydrofolate + 2-Dehydropantoate (R01226, EC 2.1.2.11). Catalysed by 3-methyl-2-oxobutanoate hydroxymethyltransferase: panB (LK03_02530).
(3) 2-Dehydropantoate <=> (R)-Pantoate. (R)-Pantoate + NADP+ <=> 2-Dehydropantoate + NADPH + H+ (R02472, EC 1.1.1.169). Catalysed by 2-dehydropantoate 2-reductase: LK03_06015, LK03_10165, LK03_13625.
(4) New starting compound: L-Aspartate <=> beta-Alanine. Reaction R00489.
(5) (R)-Pantoate + beta-Alanine <=> Pantothenate. ATP + (R)-Pantoate + beta-Alanine <=> AMP + Diphosphate + Pantothenate (R02473, EC 6.3.2.1). Catalysed by pantoate--beta-alanine ligase: LK03_02535.

Lutein biosynthesis, plants, lycopene => lutein (module M01040, partly present)
(1) Lycopene <=> delta-Carotene. Reaction R06963.
(2) delta-Carotene <=> alpha-Carotene (R06962, EC 5.5.1.19). Catalysed by lycopene beta-cyclase: LK03_17185.
(3) alpha-Carotene <=> Zeinoxanthin. alpha-Carotene + 2 Reduced ferredoxin + H+ + Oxygen <=> Zeinoxanthin + 2 Oxidized ferredoxin + H2O (R07530, EC 1.14.15.24). Catalysed by beta-carotene 3-hydroxylase: LK03_17170, LK03_17805.
(4) Zeinoxanthin <=> Lutein. Reaction R07531.

Further reactions
* 3-Oxo-OPC8-CoA <=> OPC6-CoA. OPC6-CoA + Acetyl-CoA <=> CoA + 3-Oxo-OPC8-CoA (R07891, EC 2.3.1.16). Catalysed by acetyl-CoA acyltransferase: fadA (LK03_19990).
* 3-Oxo-OPC6-CoA <=> OPC4-CoA. OPC4-CoA + Acetyl-CoA <=> CoA + 3-Oxo-OPC6-CoA (R07895, EC 2.3.1.16). Catalysed by acetyl-CoA acyltransferase: fadA.
* 3-Oxo-OPC4-CoA <=> (+)-7-Isojasmonic acid CoA. (+)-7-Isojasmonic acid CoA + Acetyl-CoA <=> CoA + 3-Oxo-OPC4-CoA (R07899, EC 2.3.1.16). Catalysed by acetyl-CoA acyltransferase: fadA.
* 15-cis-Phytoene <=> all-trans-Phytofluene. 15-cis-Phytoene + Acceptor <=> all-trans-Phytofluene + Reduced acceptor (R09692, EC 1.3.99.28, 1.3.99.29, 1.3.99.31). Catalysed by phytoene desaturase: LK03_17180.
* all-trans-Phytofluene <=> all-trans-zeta-Carotene. all-trans-Phytofluene + Acceptor <=> all-trans-zeta-Carotene + Reduced acceptor (R04787, EC 1.3.99.28, 1.3.99.29, 1.3.99.31). Catalysed by phytoene desaturase: LK03_17180.
* all-trans-zeta-Carotene <=> all-trans-Neurosporene. all-trans-zeta-Carotene + Reduced acceptor + Oxygen <=> all-trans-Neurosporene + 2 H2O + Acceptor (R04798, EC 1.3.99.26, 1.3.99.28, 1.3.99.31). Catalysed by phytoene desaturase: LK03_17180.
* all-trans-Neurosporene <=> Lycopene. all-trans-Neurosporene + Reduced acceptor + Oxygen <=> Lycopene + Acceptor + 2 H2O (R04800, EC 1.3.99.26, 1.3.99.31). Catalysed by phytoene desaturase: LK03_17180.
* Acetyl-CoA <=> Acetoacetyl-CoA. 2 Acetyl-CoA <=> CoA + Acetoacetyl-CoA (R00238, EC 2.3.1.16, 2.3.1.9). Catalysed by acetyl-CoA C-acetyltransferase: LK03_08665, LK03_09680, LK03_14335; acetyl-CoA acyltransferase: fadA.
* trans-Anhydromevalonate 5-phosphate <=> Isopentenyl phosphate. trans-Anhydromevalonate 5-phosphate <=> Isopentenyl phosphate + CO2 (R12895, EC 4.1.1.126). Catalysed by flavin prenyltransferase: LK03_08175.
* 2-Phosphoglycolate <=> Glycolate. 2-Phosphoglycolate + H2O <=> Glycolate + Orthophosphate (R01334, EC 3.1.3.18). Catalysed by phosphoglycolate phosphatase: LK03_06475, LK03_07540, LK03_20950.
* Hydrogen peroxide <=> Oxygen. 2 Hydrogen peroxide <=> Oxygen + 2 H2O (R00009, EC 1.11.1.6). Catalysed by catalase: katE (LK03_06545), LK03_07895, LK03_17400.
* Glycine <=> L-Serine. 5,10-Methylenetetrahydrofolate + Glycine + H2O <=> Tetrahydrofolate + L-Serine (R00945, EC 2.1.2.1). Catalysed by glycine hydroxymethyltransferase: glyA (LK03_04100), glyA (LK03_08995).
* Hydroxypyruvate <=> D-Glycerate. D-Glycerate + NAD+ <=> Hydroxypyruvate + NADH + H+ (R01388, EC 1.1.1.29, 1.1.1.81). Catalysed by glycerate dehydrogenase: LK03_09460; glyoxylate/hydroxypyruvate/2-ketogluconate reductase: LK03_09810.
* Hydroxypyruvate <=> D-Glycerate. D-Glycerate + NADP+ <=> Hydroxypyruvate + NADPH + H+ (R01392, EC 1.1.1.79, 1.1.1.81). Catalysed by glyoxylate/hydroxypyruvate/2-ketogluconate reductase: LK03_09810.
* Glycine <=> Ammonia. Glycine + Tetrahydrofolate + NAD+ <=> 5,10-Methylenetetrahydrofolate + Ammonia + CO2 + NADH + H+ (R01221, EC 1.4.1.27). Catalysed by glycine cleavage system P protein (glycine dehydrogenase): LK03_10285; dihydrolipoyl dehydrogenase: LK03_12385, LK03_14080; glycine cleavage system T protein (aminomethyltransferase): LK03_05175, gcvT (LK03_10280); glycine cleavage system H protein: LK03_05170, LK03_10290.
* Demethylmenaquinol <=> Menaquinol. Demethylmenaquinol + S-Adenosyl-L-methionine <=> Menaquinol + S-Adenosyl-L-homocysteine (R09736, EC 2.1.1.163). Catalysed by demethylmenaquinone methyltransferase / 2-methoxy-6-polyprenyl-1,4-benzoquinol methylase: ubiE.
* 3,4-Dihydroxy-L-phenylalanine <=> 4,5-seco-Dopa. 3,4-Dihydroxy-L-phenylalanine + Oxygen <=> 4,5-seco-Dopa (R08836, EC 1.13.11.-). Catalysed by 4,5-DOPA dioxygenase extradiol: LK03_21190.
* D-Mannose 6-phosphate <=> D-Mannose 1-phosphate (R01818, EC 5.4.2.8). Catalysed by phosphomannomutase / phosphoglucomutase: LK03_05520, LK03_21295.
* Indoleglycerol phosphate <=> Indole. Indoleglycerol phosphate <=> Indole + D-Glyceraldehyde 3-phosphate (R02340, EC 4.2.1.20). Catalysed by tryptophan synthase alpha chain: trpA; tryptophan synthase beta chain: LK03_06420.
* L-Methionine <=> S-Adenosyl-L-methionine. Orthophosphate + Diphosphate + S-Adenosyl-L-methionine <=> ATP + L-Methionine + H2O (R00177, EC 2.5.1.6). Catalysed by S-adenosylmethionine synthetase: LK03_03515.
* L-4-Hydroxyphenylglycine + L-Arginine + L-Serine <=> Nocardicin G. 5 ATP + 3 L-4-Hydroxyphenylglycine + L-Arginine + L-Serine + H2O <=> 5 AMP + 5 Diphosphate + Nocardicin G + L-4-Hydroxyphenylglycyl-L-arginine (R10880). Catalysed by MbtH protein: LK03_18900.
* L-Tryptophan <=> Tryptamine. L-Tryptophan <=> Tryptamine + CO2 (R00685, EC 4.1.1.105, 4.1.1.28). Catalysed by aromatic-L-amino-acid/L-tryptophan decarboxylase: LK03_19175.
* N6-Hydroxy-L-lysine <=> N6-Acetyl-N6-hydroxy-L-lysine. Acetyl-CoA + N6-Hydroxy-L-lysine <=> CoA + N6-Acetyl-N6-hydroxy-L-lysine (R03168, EC 2.3.1.102). Catalysed by acetyl CoA:N6-hydroxylysine acetyl transferase: LK03_20045.
* Canthaxanthin <=> Phoenicoxanthin. Canthaxanthin + 2 Reduced ferredoxin + H+ + Oxygen <=> Phoenicoxanthin + 2 Oxidized ferredoxin + H2O (R07568, EC 1.14.15.24). Catalysed by beta-carotene 3-hydroxylase: LK03_17170, LK03_17805.
* Phoenicoxanthin <=> Astaxanthin. Phoenicoxanthin + 2 Reduced ferredoxin + H+ + Oxygen <=> Astaxanthin + 2 Oxidized ferredoxin + H2O (R07572, EC 1.14.15.24). Catalysed by beta-carotene 3-hydroxylase: LK03_17170, LK03_17805.
* L-Arogenate <=> L-Phenylalanine. L-Arogenate <=> L-Phenylalanine + H2O + CO2 (R00691, EC 4.2.1.51). Catalysed by chorismate mutase / prephenate dehydratase: LK03_11890.
* L-Glutamate + L-Cysteine => gamma-L-Glutamyl-L-cysteine. ATP + L-Glutamate + L-Cysteine <=> ADP + Orthophosphate + gamma-L-Glutamyl-L-cysteine (R00894, EC 6.3.2.2). Catalysed by glutamate---cysteine ligase: LK03_05040.
* trans,trans-Farnesyl diphosphate <=> di-trans,poly-cis-Undecaprenyl diphosphate. trans,trans-Farnesyl diphosphate + 8 Isopentenyl diphosphate <=> di-trans,poly-cis-Undecaprenyl diphosphate + 8 Diphosphate (R06447, EC 2.5.1.31). Catalysed by undecaprenyl diphosphate synthase: LK03_10950.
* trans,trans-Farnesyl diphosphate <=> all-trans-Octaprenyl diphosphate. trans,trans-Farnesyl diphosphate + 5 Isopentenyl diphosphate <=> all-trans-Octaprenyl diphosphate + 5 Diphosphate (R09248, EC 2.5.1.90). Catalysed by octaprenyl-diphosphate synthase: LK03_09070.
* Acyl-carrier protein + Malonyl-CoA <=> Malonyl-[acyl-carrier protein]. Malonyl-CoA + Acyl-carrier protein <=> CoA + Malonyl-[acyl-carrier protein] (R01626, EC 2.3.1.39). Catalysed by [acyl-carrier-protein] S-malonyltransferase: LK03_20920.
* Acetyl-CoA <=> Malonyl-CoA. ATP + Acetyl-CoA + HCO3- <=> ADP + Orthophosphate + Malonyl-CoA (R00742, EC 6.4.1.2). Catalysed by acetyl-CoA carboxylase, biotin carboxylase subunit: LK03_08555; acetyl-CoA carboxylase carboxyl transferase subunit alpha: LK03_11010; acetyl-CoA carboxylase carboxyl transferase subunit beta: LK03_20740; acetyl-CoA carboxylase biotin carboxyl carrier protein: LK03_08560.
* Acetaldehyde <=> Acetate. Acetaldehyde + NAD+ + H2O <=> Acetate + NADH + H+ (R00710, EC 1.2.1.3). Catalysed by aldehyde dehydrogenase (NAD+): LK03_06000.
* Acetate <=> Acetyl-CoA. ATP + Acetate + CoA <=> AMP + Diphosphate + Acetyl-CoA (R00235, EC 6.2.1.1). Catalysed by acetyl-CoA synthetase: LK03_02545, LK03_12200, LK03_13780.
* Propanoyl-CoA + Acetyl-CoA <=> 2-Methylacetoacetyl-CoA. Propanoyl-CoA + Acetyl-CoA <=> CoA + 2-Methylacetoacetyl-CoA (R00927, EC 2.3.1.16). Catalysed by acetyl-CoA acyltransferase: fadA.
* cis-beta-D-Glucosyl-2-hydroxycinnamate <=> cis-2-Hydroxycinnamate. cis-beta-D-Glucosyl-2-hydroxycinnamate + H2O <=> cis-2-Hydroxycinnamate + D-Glucose (R04998, EC 3.2.1.21). Catalysed by beta-glucosidase: LK03_10600.
* Acetaldehyde <=> Acetate. Acetaldehyde + NADP+ + H2O <=> Acetate + NADPH + H+ (R00711, EC 1.2.1.-). Catalysed by aldehyde dehydrogenase: LK03_08160.
* Malonyl-CoA <=> Dodecanoyl-[acyl-carrier protein]. Malonyl-CoA + Acetyl-CoA <=> Dodecanoyl-[acyl-carrier protein] (R11671). Catalysed by 3-oxoacyl-[acyl-carrier protein] reductase: fabG (LK03_07150), fabG (LK03_08660), LK03_10650, LK03_10655, LK03_13955, LK03_16040, fabG (LK03_20915); [acyl-carrier-protein] S-malonyltransferase: LK03_20920.
* 4-Hydroxybenzoyl-CoA <=> 4-Hydroxybenzoate. 4-Hydroxybenzoyl-CoA + H2O <=> 4-Hydroxybenzoate + CoA (R01301, EC 3.1.2.23). Catalysed by 4-hydroxybenzoyl-CoA thioesterase: LK03_11285.
* Oxaloacetate <=> Phosphoenolpyruvate. ATP + Oxaloacetate <=> ADP + Phosphoenolpyruvate + CO2 (R00341, EC 4.1.1.49). Catalysed by phosphoenolpyruvate carboxykinase (ATP): LK03_04995.
* Pyruvate <=> Phosphoenolpyruvate. ATP + Pyruvate + H2O <=> AMP + Phosphoenolpyruvate + Orthophosphate (R00199, EC 2.7.9.2). Catalysed by pyruvate, water dikinase: LK03_12850.
* Pyruvate <=> Phosphoenolpyruvate. ATP + Pyruvate <=> ADP + Phosphoenolpyruvate (R00200, EC 2.7.1.40). Catalysed by pyruvate kinase: LK03_01365, LK03_12965.
* Pyruvate <=> Acetyl-CoA. Pyruvate + CoA + NAD+ <=> Acetyl-CoA + CO2 + NADH + H+ (R00209, EC 1.2.1.104). Catalysed by pyruvate dehydrogenase E1 component: aceE (LK03_04030); dihydrolipoyl dehydrogenase: LK03_12385, LK03_14080; pyruvate dehydrogenase E2 component (dihydrolipoyllysine-residue acetyltransferase): LK03_04035.
* 4-Coumarate <=> 4-Hydroxystyrene. 4-Coumarate <=> 4-Hydroxystyrene + CO2 (R02952, EC 4.1.1.102). Catalysed by flavin prenyltransferase: LK03_08175.
* Sinapyl alcohol <=> Syringyl lignin (R03919, EC 1.11.1.21). Catalysed by catalase-peroxidase: LK03_19170.
* 3,4-Dihydroxy-L-phenylalanine <=> Dopamine. 3,4-Dihydroxy-L-phenylalanine <=> Dopamine + CO2 (R02080, EC 4.1.1.28). Catalysed by aromatic-L-amino-acid/L-tryptophan decarboxylase: LK03_19175.
* Dopamine <=> 3,4-Dihydroxyphenylacetaldehyde. Dopamine + H2O + Oxygen <=> 3,4-Dihydroxyphenylacetaldehyde + Ammonia + Hydrogen peroxide (R04300, EC 1.4.3.4). Catalysed by monoamine oxidase: LK03_03595.
* L-Tyrosine <=> 3-(4-Hydroxyphenyl)pyruvate. L-Tyrosine + 2-Oxoglutarate <=> 3-(4-Hydroxyphenyl)pyruvate + L-Glutamate (R00734, EC 2.6.1.57, 2.6.1.9). Catalysed by histidinol-phosphate aminotransferase: LK03_01550, LK03_10480; aromatic-amino-acid transaminase: LK03_17670, LK03_20855.
* L-Tyrosine <=> Tyramine. L-Tyrosine <=> Tyramine + CO2 (R00736, EC 4.1.1.28). Catalysed by aromatic-L-amino-acid/L-tryptophan decarboxylase: LK03_19175.
* Coniferyl alcohol <=> Guaiacyl lignin (R02596, EC 1.11.1.21). Catalysed by catalase-peroxidase: LK03_19170.
* 4-Coumaryl alcohol <=> p-Hydroxyphenyl lignin (R04007, EC 1.11.1.21). Catalysed by catalase-peroxidase: LK03_19170.
* all-trans-Neurosporene <=> beta-Zeacarotene (R04801, EC 5.5.1.19). Catalysed by lycopene beta-cyclase: LK03_17185.
* Dimethylallyl diphosphate <=> tRNA containing 6-isopentenyladenosine. Dimethylallyl diphosphate + tRNA adenine <=> Diphosphate + tRNA containing 6-isopentenyladenosine (R01122, EC 2.5.1.75). Catalysed by tRNA dimethylallyltransferase: miaA (LK03_03210).
* Dimethylallyl diphosphate <=> 1-Hydroxy-2-methyl-2-butenyl 4-diphosphate. Dimethylallyl diphosphate + 2 Oxidized ferredoxin + H2O <=> 1-Hydroxy-2-methyl-2-butenyl 4-diphosphate + 2 Reduced ferredoxin + 2 H+ (R08210, EC 1.17.7.4). Catalysed by 4-hydroxy-3-methylbut-2-en-1-yl diphosphate reductase: ispH.
* Menaquinone <=> Menaquinol. Menaquinone + H+ + NADH <=> Menaquinol + NAD+ (R02964, EC 1.6.5.2). Catalysed by NAD(P)H dehydrogenase (quinone): LK03_00375; NAD(P)H dehydrogenase (quinone): LK03_11685.
* 2,3-Dihydroxybenzoate <=> Enterochelin. 6 ATP + 3 2,3-Dihydroxybenzoate + 3 L-Serine <=> Enterochelin + 6 AMP + 6 Diphosphate (R07644, EC 6.3.2.14). Catalysed by enterobactin synthetase component D / holo-[acyl-carrier protein] synthase: LK03_00345.
* Phylloquinol <=> Phylloquinone. Phylloquinone + NADH + H+ <=> Phylloquinol + NAD+ (R03816, EC 1.6.5.2). Catalysed by NAD(P)H dehydrogenase (quinone): LK03_00375; NAD(P)H dehydrogenase (quinone): LK03_11685.
* L-Valine <=> 3-Methyl-2-oxobutanoic acid. L-Valine + Pyruvate <=> 3-Methyl-2-oxobutanoic acid + L-Alanine (R01215, EC 2.6.1.66). Catalysed by alanine-synthesizing transaminase: LK03_21175.
* L-Valine <=> 3-Methyl-2-oxobutanoic acid. L-Valine + H2O + NAD+ <=> 3-Methyl-2-oxobutanoic acid + Ammonia + NADH + H+ (R01434, EC 1.4.1.9). Catalysed by leucine dehydrogenase: LK03_09760.
* L-Isoleucine <=> (S)-3-Methyl-2-oxopentanoic acid. L-Isoleucine + NAD+ + H2O <=> (S)-3-Methyl-2-oxopentanoic acid + Ammonia + NADH + H+ (R02196, EC 1.4.1.9). Catalysed by leucine dehydrogenase: LK03_09760.
* 2-Oxoglutarate <=> Succinyl-CoA. 2-Oxoglutarate + CoA + NAD+ <=> Succinyl-CoA + CO2 + NADH + H+ (R08549, EC 1.2.1.105). Catalysed by 2-oxoglutarate dehydrogenase E1 component: LK03_14070; dihydrolipoyl dehydrogenase: LK03_12385, LK03_14080; 2-oxoglutarate dehydrogenase E2 component (dihydrolipoamide succinyltransferase): LK03_14075.
* L-Glutamate <=> 2-Oxoglutarate. 2 L-Glutamate + NADP+ <=> L-Glutamine + 2-Oxoglutarate + NADPH + H+ (R00114, EC 1.4.1.13). Catalysed by glutamate synthase (NADPH) large chain: gltB (LK03_04575); glutamate synthase (NADPH) small chain: LK03_04570.
* L-Glutamate <=> L-Glutamyl 5-phosphate. ATP + L-Glutamate <=> ADP + L-Glutamyl 5-phosphate (R00239, EC 2.7.2.11). Catalysed by glutamate 5-kinase: LK03_09090.
* L-Glutamate <=> N-Acetyl-L-glutamate. Acetyl-CoA + L-Glutamate <=> CoA + N-Acetyl-L-glutamate (R00259, EC 2.3.1.1). Catalysed by glutamate N-acetyltransferase / amino-acid N-acetyltransferase: argJ (LK03_10140); amino-acid N-acetyltransferase: LK03_07000.
* N-Acetyl-L-glutamate <=> N-Acetyl-L-glutamate 5-phosphate. ATP + N-Acetyl-L-glutamate <=> ADP + N-Acetyl-L-glutamate 5-phosphate (R02649, EC 2.7.2.8). Catalysed by acetylglutamate kinase: LK03_05525.
* L-Glutamate + L-Aspartate 4-semialdehyde <=> 2-Oxoglutarate + L-2,4-Diaminobutanoate (R06977, EC 2.6.1.76). Catalysed by diaminobutyrate-2-oxoglutarate transaminase: LK03_13045.
* Uroporphyrinogen I <=> Coproporphyrinogen I. Uroporphyrinogen I <=> Coproporphyrinogen I + 4 CO2 (R04972, EC 4.1.1.37). Catalysed by uroporphyrinogen decarboxylase: hemE.
* Protoporphyrin <=> Magnesium protoporphyrin. ATP + Protoporphyrin + Magnesium cation + H2O <=> ADP + Orthophosphate + Magnesium protoporphyrin + 2 H+ (R03877, EC 6.6.1.1). Catalysed by magnesium chelatase subunit I: LK03_18430.
* Heme <=> Heme O. Heme + H2O + trans,trans-Farnesyl diphosphate <=> Heme O + Diphosphate (R07411, EC 2.5.1.141). Catalysed by heme o synthase: LK03_02035.
* Heme <=> Biliverdin-IX-delta. Heme + 3 Reduced acceptor + 3 Oxygen <=> Biliverdin-IX-delta + CO + Fe2+ + 3 Acceptor + 3 H2O (R11816, EC 1.14.99.58). Catalysed by heme oxygenase (biliverdin-IX-beta and delta-forming): LK03_10315, LK03_11565; heme oxygenase (biliverdin-IX-beta and delta-forming): LK03_10200.
* 3-Phospho-D-glycerate <=> 3-Phospho-D-glyceroyl phosphate. ATP + 3-Phospho-D-glycerate <=> ADP + 3-Phospho-D-glyceroyl phosphate (R01512, EC 2.7.2.3). Catalysed by phosphoglycerate kinase: LK03_03495.
* 3-Phospho-D-glycerate <=> 3-Phosphonooxypyruvate. 3-Phospho-D-glycerate + NAD+ <=> 3-Phosphonooxypyruvate + NADH + H+ (R01513, EC 1.1.1.95). Catalysed by D-3-phosphoglycerate dehydrogenase / 2-oxoglutarate reductase: LK03_04920, LK03_17550.
* Glycine <=> Hydrogen cyanide. Glycine + 2 Acceptor <=> Hydrogen cyanide + CO2 + 2 Reduced acceptor (R05704, EC 1.4.99.5). Catalysed by hydrogen cyanide synthase HcnA: LK03_05930; hydrogen cyanide synthase HcnB: LK03_05925.
* L-Serine <=> Pyruvate. L-Serine <=> Pyruvate + Ammonia (R00220, EC 4.3.1.17, 4.3.1.19). Catalysed by L-serine dehydratase: LK03_04200, LK03_19100; threonine dehydratase: LK03_04890; L-serine/L-threonine ammonia-lyase: LK03_17360.
* L-Serine <=> O-Phospho-L-serine. O-Phospho-L-serine + H2O <=> L-Serine + Orthophosphate (R00582, EC 3.1.3.3). Catalysed by phosphoserine phosphatase: LK03_03280.
* O-Phospho-L-serine <=> 3-Phosphonooxypyruvate. O-Phospho-L-serine + 2-Oxoglutarate <=> 3-Phosphonooxypyruvate + L-Glutamate (R04173, EC 2.6.1.52). Catalysed by phosphoserine aminotransferase: LK03_11885.
* L-Cystathionine <=> L-Cysteine. L-Cystathionine + H2O <=> L-Cysteine + Ammonia + 2-Oxobutanoate (R01001, EC 4.4.1.1). Catalysed by cystathionine gamma-lyase: LK03_12040.
* L-Homocysteine <=> L-Methionine. 5-Methyltetrahydrofolate + L-Homocysteine <=> Tetrahydrofolate + L-Methionine (R00946, EC 2.1.1.13). Catalysed by 5-methyltetrahydrofolate--homocysteine methyltransferase: LK03_16170.
* 2-(2'-Methylthio)ethylmalic acid <=> 3-(2'-Methylthio)ethylmalic acid (R08620, EC 4.2.1.170). Catalysed by 3-isopropylmalate/(R)-2-methylmalate dehydratase large subunit: LK03_20785.
* 2-Oxo-5-methylthiopentanoic acid <=> Homomethionine. 2-Oxo-5-methylthiopentanoic acid + L-Amino acid <=> Homomethionine + 2-Oxo acid (R08622, EC 2.6.1.-). Catalysed by branched-chain amino acid aminotransferase: LK03_16605.
* L-Homocysteine <=> L-Methionine. 5-Methyltetrahydropteroyltri-L-glutamate + L-Homocysteine <=> Tetrahydropteroyltri-L-glutamate + L-Methionine (R04405, EC 2.1.1.14). Catalysed by 5-methyltetrahydropteroyltriglutamate--homocysteine methyltransferase: LK03_02135.
* D-Glycerate <=> 2-Phospho-D-glycerate. D-Glycerate + ATP <=> 2-Phospho-D-glycerate + ADP (R08572, EC 2.7.1.165). Catalysed by glycerate 2-kinase: LK03_12970.
* 2-Phospho-D-glycerate <=> Phosphoenolpyruvate. 2-Phospho-D-glycerate <=> Phosphoenolpyruvate + H2O (R00658, EC 4.2.1.11). Catalysed by enolase 1/2/3: eno (LK03_11025).
* 2-Phospho-D-glycerate <=> 3-Phospho-D-glycerate (R01518, EC 5.4.2.12). Catalysed by 2,3-bisphosphoglycerate-independent phosphoglycerate mutase: LK03_07300.
* Ammonia <=> L-Glutamine. L-Glutamine + H2O <=> L-Glutamate + Ammonia (R00256, EC 3.5.1.38, 6.3.5.5). Catalysed by carbamoyl-phosphate synthase large subunit: carB; carbamoyl-phosphate synthase small subunit: LK03_02655; glutamin-(asparagin-)ase: LK03_16270.
* L-Proline <=> (S)-1-Pyrroline-5-carboxylate. L-Proline + NAD+ <=> (S)-1-Pyrroline-5-carboxylate + NADH + H+ (R01248, EC 1.5.1.2). Catalysed by pyrroline-5-carboxylate reductase: LK03_04385.
* L-Proline <=> (S)-1-Pyrroline-5-carboxylate. L-Proline + NADP+ <=> (S)-1-Pyrroline-5-carboxylate + NADPH + H+ (R01251, EC 1.5.1.2). Catalysed by pyrroline-5-carboxylate reductase: LK03_04385.
* L-Proline <=> (S)-1-Pyrroline-5-carboxylate. L-Proline + Quinone <=> (S)-1-Pyrroline-5-carboxylate + Hydroquinone (R01253, EC 1.5.5.2). Catalysed by RHH-type transcriptional regulator, proline utilization regulon repressor / proline dehydrogenase / delta 1-pyrroline-5-carboxylate dehydrogenase: putA (LK03_03440).
* ATP + Glycerol <=> ADP + sn-Glycerol 3-phosphate (R00847, EC 2.7.1.30). Catalysed by glycerol kinase: glpK (LK03_00755).
* Links D-Glyceraldehyde and D-Glycerate. D-Glyceraldehyde + NAD+ + H2O <=> D-Glycerate + NADH + H+ (R01752, EC 1.2.1.3). Catalysed by aldehyde dehydrogenase (NAD+): LK03_06000.
* CDP-diacylglycerol <=> Phosphatidylserine. CDP-diacylglycerol + L-Serine <=> CMP + Phosphatidylserine (R01800, EC 2.7.8.8). Catalysed by CDP-diacylglycerol---serine O-phosphatidyltransferase: pssA (LK03_19165); CDP-diacylglycerol---serine O-phosphatidyltransferase: LK03_02420.
* Phosphatidylserine <=> Phosphatidylethanolamine. Phosphatidylserine <=> Phosphatidylethanolamine + CO2 (R02055, EC 4.1.1.65). Catalysed by phosphatidylserine decarboxylase: LK03_03275.
* Phosphatidate <=> CDP-diacylglycerol. CTP + Phosphatidate <=> Diphosphate + CDP-diacylglycerol (R01799, EC 2.7.7.41). Catalysed by phosphatidate cytidylyltransferase: LK03_08850, LK03_10955.
* Phosphatidate <=> 1-Acyl-sn-glycerol 3-phosphate. Phosphatidate + CoA <=> 1-Acyl-sn-glycerol 3-phosphate + Acyl-CoA (R02241, EC 2.3.1.51). Catalysed by 1-acyl-sn-glycerol-3-phosphate acyltransferase: LK03_06310.
* 1,2-Diacyl-sn-glycerol <=> Phosphatidate. ATP + 1,2-Diacyl-sn-glycerol <=> ADP + Phosphatidate (R02240, EC 2.7.1.107). Catalysed by diacylglycerol kinase (ATP): LK03_11135.
* ADP <=> ATP. ATP + NDP <=> ADP + Nucleoside triphosphate (R00331, EC 2.7.4.6). Catalysed by nucleoside-diphosphate kinase: LK03_01905.
